KBase model GCF_000025705.1: Amino sugar and nucleotide sugar metabolism
Organism: Sideroxydans lithotrophicus ES-1
9 reactions and 8 genes.
The model file names no subsystems; reactions are grouped by the subsystem or pathway that their identifiers have in BiGG, VMH, KEGG or MetaCyc, so a group may be only a fragment of its pathway.

1. CDPglucose 4,6-hydro-lyase, EC 4.2.1.45
   CDP-glucose -> H2O + CDP-4-dehydro-6-deoxy-D-glucose  (cytosol)
   Genes: SLIT_RS14465

2. UDP-N-acetylmuramate:NADP+ oxidoreductase, EC 1.1.1.158, 1.3.1.98
   NADP + UDP-MurNAc <-> NADPH + H+ + UDP-N-acetylglucosamine enolpyruvate  (cytosol)
   Genes: SLIT_RS13565

3. Phosphoenolpyruvate:UDP-N-acetyl-D-glucosamine 1-carboxyvinyl-transferase, EC 2.5.1.7
   UDP-N-acetylglucosamine + Phosphoenolpyruvate <-> Phosphate + UDP-N-acetylglucosamine enolpyruvate  (cytosol)
   Genes: SLIT_RS03455

4. Acetyl-CoA:D-glucosamine-1-phosphate N-acetyltransferase, EC 2.3.1.157
   Acetyl-CoA + D-Glucosamine1-phosphate -> CoA + H+ + N-Acetyl-D-glucosamine1-phosphate  (cytosol)
   Genes: SLIT_RS14860

5. UTP:N-acetyl-alpha-D-glucosamine-1-phosphate uridylyltransferase, EC 2.7.7.23
   UTP + N-Acetyl-D-glucosamine1-phosphate <-> PPi + UDP-N-acetylglucosamine  (cytosol)
   Genes: SLIT_RS14860

6. UDP-N-acetyl-D-glucosamine 2-epimerase, EC 3.2.1.183, 5.1.3.14
   H2O + UDP-N-acetylglucosamine -> UDP + N-Acetyl-D-mannosamine  (cytosol)
   Genes: SLIT_RS04845

7. UDP-N-acetyl-D-glucosamine 4-epimerase, EC 5.1.3.2, 5.1.3.7
   UDP-N-acetylglucosamine <-> UDP-N-acetyl-D-galactosamine  (cytosol)
   Genes: SLIT_RS14385 and SLIT_RS14415

8. UDP-N-acetyl-D-glucosamine 2-epimerase, EC 5.1.3.14
   UDP-N-acetylglucosamine <-> UDP-N-acetyl-D-mannosamine  (cytosol)
   Genes: SLIT_RS04845

9. D-Glucosamine 1-phosphate 1,6-phosphomutase, EC 5.4.2.10
   D-Glucosamine1-phosphate <-> D-Glucosamine phosphate  (cytosol)
   Genes: SLIT_RS05310